Transport, extracellular in Staphylococcus aureus M0646 (part 2 of 2)
Subsystem of AGORA2 Staphylococcus aureus M0646, a genome-scale metabolic model of Staphylococcus aureus M0646, version 2.01. It holds 187 reactions and 146 genes.

reaction | equation | compartment | EC | gene rule | PMID
Glycyl-L-proline transport via ABC system | ATP [cytosol] + Glycylproline [extracellular space] + H2O [cytosol] => ADP [cytosol] + Glycylproline [cytosol] + H+ [cytosol] + phosphate [cytosol] | several | - | (B709_RS13940 or B709_RS13920) or (B709_RS13950 or B709_RS13910) or (B709_RS13915 or B709_RS13935) or B709_RS08105 or (B709_RS13925 or B709_RS13930 or B709_RS10410) | -
Glycyl-L-tyrosine transport via ABC system | ATP [cytosol] + Glycyl-L-tyrosine [extracellular space] + H2O [cytosol] => ADP [cytosol] + Glycyl-L-tyrosine [cytosol] + H+ [cytosol] + phosphate [cytosol] | several | - | (B709_RS13940 or B709_RS13920) or (B709_RS13910 or B709_RS13950) or (B709_RS13915 or B709_RS13935) or B709_RS08105 or (B709_RS13925 or B709_RS10410 or B709_RS13930) | -
Glycine Reversible Transport via Proton Symport | Glycine [extracellular space] + H+ [extracellular space] <=> Glycine [cytosol] + H+ [cytosol] | several | - | 1214901.3.36_7.peg or 1214901.3.754_7.peg | -
H2O Transport via Diffusion | H2O [extracellular space] <=> H2O [cytosol] | several | - | - | -
h2s transport (diffusion) | Hydrogen sulfide [extracellular space] <=> Hydrogen sulfide [cytosol] | several | - | - | -
Heme transport via ABC system | ATP [cytosol] + H2O [cytosol] + Protoheme [extracellular space] => ADP [cytosol] + H+ [cytosol] + Protoheme [cytosol] + phosphate [cytosol] | several | 3.6.3.41 | (B709_RS14155 or B709_RS06705 or B709_RS09810) and B709_RS06700 and B709_RS06695 | -
Mercury (Hg+2) ABC transporter | ATP [cytosol] + H2O [cytosol] + Hg2+ [cytosol] => ADP [cytosol] + H+ [cytosol] + Hg2+ [extracellular space] + phosphate [cytosol] | several | - | B709_RS08540 | -
Transport of L-Histidine by Y+ Transporter | L-histidine [cytosol] <=> L-histidine [extracellular space] | several | - | 1214901.3.632_16.peg | -
L-isoleucine reversible transport via proton symport | H+ [extracellular space] + L-isoleucine [extracellular space] <=> H+ [cytosol] + L-isoleucine [cytosol] | several | - | B709_RS16295 or B709_RS10160 | -
Transport of L-Isoleucine  via Sodium Symport | L-isoleucine [extracellular space] + Sodium [extracellular space] => L-isoleucine [cytosol] + Sodium [cytosol] | several | - | 1214901.3.2422_27.peg | -
Inosine Transport in via Proton Symport, Reversible | H+ [extracellular space] + Inosine [extracellular space] <=> H+ [cytosol] + Inosine [cytosol] | several | - | B709_RS11725 | -
Lactose transport via PEP:Pyr PTS | Lactose [extracellular space] + Phosphoenolpyruvate [cytosol] => Lactose 6-phosphate [cytosol] + Pyruvate [cytosol] | several | 2.8.3.1 | B709_RS06770 or B709_RS06775 or B709_RS06770 | -
L-leucine reversible transport via proton symport | H+ [extracellular space] + L-leucine [extracellular space] <=> H+ [cytosol] + L-leucine [cytosol] | several | - | B709_RS10160 or B709_RS16295 | -
Transport of L-Leucine via Sodium Symport | L-leucine [extracellular space] + Sodium [extracellular space] => L-leucine [cytosol] + Sodium [cytosol] | several | - | 1214901.3.2422_27.peg | -
L-lysine transport out via proton antiport (cytoplasm to extracellular) | H+ [extracellular space] + L-lysine [cytosol] => H+ [cytosol] + L-lysine [extracellular space] | several | - | B709_RS13110 | -
L-Lactate Reversible Transport via Proton Symport | H+ [extracellular space] + L-lactate [extracellular space] <=> H+ [cytosol] + L-lactate [cytosol] | several | - | B709_RS09785 or B709_RS07615 | -
na1[c]/malate symporter | L-malate [extracellular space] + Sodium [extracellular space] <=> L-malate [cytosol] + Sodium [cytosol] | several | - | B709_RS09220 | -
L-malate reversible transport via proton symport | H+ [extracellular space] + L-malate [extracellular space] <=> H+ [cytosol] + L-malate [cytosol] | several | - | B709_RS09220 | -
maltohexaose transport via ABC system | ATP [cytosol] + H2O [cytosol] + Maltohexaose [extracellular space] => ADP [cytosol] + H+ [cytosol] + Maltohexaose [cytosol] + phosphate [cytosol] | several | - | B709_RS10305 or B709_RS10310 or B709_RS10295 or B709_RS10300 | -
Maltotriose transport via ABC system | ATP [cytosol] + H2O [cytosol] + maltotriose [extracellular space] => ADP [cytosol] + H+ [cytosol] + maltotriose [cytosol] + phosphate [cytosol] | several | 3.6.3 | B709_RS10300 and B709_RS10305 and B709_RS10295 and B709_RS10310 | -
maltose transport via ABC system | ATP [cytosol] + H2O [cytosol] + Maltose [extracellular space] => ADP [cytosol] + H+ [cytosol] + Maltose [cytosol] + phosphate [cytosol] | several | 3.6.3.19 | B709_RS10295 or B709_RS10295 or (B709_RS10305 and B709_RS10300 and B709_RS10310) | -
maltose transport via PEP:Pyr PTS | Maltose [extracellular space] + Phosphoenolpyruvate [cytosol] => Maltose 6-phosphate [cytosol] + Pyruvate [cytosol] | several | - | B709_RS10435 and B709_RS14380 and B709_RS10435 and unknown gene | -
Mannose-6-phosphate transport via phosphate antiport | D-Mannose 6-phosphate [extracellular space] + 2 phosphate [cytosol] => D-Mannose 6-phosphate [cytosol] + 2 phosphate [extracellular space] | several | - | B709_RS10335 | -
mannose transport via ABC transporter | ATP [cytosol] + H2O [cytosol] + D-Mannose [extracellular space] => ADP [cytosol] + H+ [cytosol] + D-Mannose [cytosol] + phosphate [cytosol] | several | - | - | -
D-mannose transport via PEP:Pyr PTS | D-Mannose [extracellular space] + Phosphoenolpyruvate [cytosol] => D-Mannose 6-phosphate [cytosol] + Pyruvate [cytosol] | several | - | B709_RS08960 and unknown gene and B709_RS08960 and B709_RS08960 and B709_RS14380 | -
L-methionyl-L-alanine transport via ABC system | ATP [cytosol] + H2O [cytosol] + L-methionyl-L-alanine [extracellular space] => ADP [cytosol] + H+ [cytosol] + L-methionyl-L-alanine [cytosol] + phosphate [cytosol] | several | - | (B709_RS13940 or B709_RS13920) or (B709_RS13950 or B709_RS13910) or (B709_RS13915 or B709_RS13935) or B709_RS08105 or (B709_RS13925 or B709_RS10410 or B709_RS13930) | -
D-methionine transport via ABC system | ATP [cytosol] + H2O [cytosol] + D-Methionine [extracellular space] => ADP [cytosol] + H+ [cytosol] + D-Methionine [cytosol] + phosphate [cytosol] | several | - | (B709_RS13175 or B709_RS11350) and (B709_RS11355 or B709_RS13180) and unknown gene | -
L-methionine S-oxide transport via ABC system | ATP [cytosol] + H2O [cytosol] + L-Methionine Sulfoxide [extracellular space] => ADP [cytosol] + H+ [cytosol] + L-Methionine Sulfoxide [cytosol] + phosphate [cytosol] | several | - | (B709_RS13180 or B709_RS11355) and unknown gene and (B709_RS13175 or B709_RS11350) | -
L-methionine R-oxide transport via ABC system | ATP [cytosol] + H2O [cytosol] + L-methionine-R-sulfoxide [extracellular space] => ADP [cytosol] + H+ [cytosol] + L-methionine-R-sulfoxide [cytosol] + phosphate [cytosol] | several | - | (B709_RS13180 or B709_RS11355) and unknown gene and (B709_RS11350 or B709_RS13175) | -
L-methionine transport via ABC system | ATP [cytosol] + H2O [cytosol] + L-methionine [extracellular space] => ADP [cytosol] + H+ [cytosol] + L-methionine [cytosol] + phosphate [cytosol] | several | - | 1214901.3.1440_23.peg or 1214901.3.1792_23.peg or 1214901.3.997_28.peg or 1214901.3.999_26.peg | -
L-methionine reversible transport via proton symport | H+ [extracellular space] + L-methionine [extracellular space] <=> H+ [cytosol] + L-methionine [cytosol] | several | - | 1214901.3.642.peg | -
Menaquinone Secretion/ Uptake (Menaquinone 8) | Menaquinone 8 [cytosol] <=> Menaquinone 8 [extracellular space] | several | - | - | -
mannitol transport via PEP:Pyr PTS | D-Mannitol [extracellular space] + Phosphoenolpyruvate [cytosol] => D-Mannitol 1-phosphate [cytosol] + Pyruvate [cytosol] | several | - | B709_RS06570 and B709_RS14380 and B709_RS06580 and B709_RS06570 and unknown gene | -
manganese transport via ABC system | ATP [cytosol] + H2O [cytosol] + Mn2+ [extracellular space] => ADP [cytosol] + H+ [cytosol] + Mn2+ [cytosol] + phosphate [cytosol] | several | 3.6.3.35 | unknown gene and B709_RS12270 and B709_RS12265 and B709_RS12275 | -
manganese transport in via proton symport | H+ [extracellular space] + Mn2+ [extracellular space] => H+ [cytosol] + Mn2+ [cytosol] | several | - | B709_RS14485 | -
Menaquinone 7 secretion | Menaquinone 7 [cytosol] => Menaquinone 7 [extracellular space] | several | - | - | -
Nicotinic acid transport by proton symport reversible | H+ [cytosol] + Nicotinate [cytosol] <=> H+ [extracellular space] + Nicotinate [extracellular space] | several | - | - | -
sodium transport out via proton antiport | H+ [extracellular space] + Sodium [cytosol] => H+ [cytosol] + Sodium [extracellular space] | several | - | (B709_RS12255 or B709_RS14020 or B709_RS07970) or ((B709_RS12255 or B709_RS14020 or B709_RS07970) and B709_RS07285) | -
Nicotinamide transport by proton symport reversible | H+ [cytosol] + Nicotinamide [cytosol] <=> H+ [extracellular space] + Nicotinamide [extracellular space] | several | - | - | -
Transport of Ammonium ion | Ammonium [extracellular space] <=> Ammonium [cytosol] | several | 3.2.1.18 | - | -
nickel transport via ABC system | ATP [cytosol] + H2O [cytosol] + nickel [extracellular space] => ADP [cytosol] + H+ [cytosol] + nickel [cytosol] + phosphate [cytosol] | several | 3.6.3.24 | B709_RS09235 | -
nitrate transport in via proton symport | H+ [extracellular space] + Nitrate [extracellular space] => H+ [cytosol] + Nitrate [cytosol] | several | - | B709_RS07715 | -
nitrate transport in via nitrite antiport | Nitrite [cytosol] + Nitrate [extracellular space] => Nitrite [extracellular space] + Nitrate [cytosol] | several | - | 1214901.3.704_15.peg | -
O2 transport in via diffusion | O2 [extracellular space] => O2 [cytosol] | several | - | - | -
Lead (Pb+2) ABC transporter | ATP [cytosol] + H2O [cytosol] + Lead [cytosol] => ADP [cytosol] + H+ [cytosol] + Lead [extracellular space] + phosphate [cytosol] | several | - | B709_RS08540 | -
pimelate transport via diffusion, reversible | Pimelate [extracellular space] <=> Pimelate [cytosol] | several | - | - | -
phosphate transport via ABC system | ATP [cytosol] + H2O [cytosol] + phosphate [extracellular space] => ADP [cytosol] + H+ [cytosol] + 2 phosphate [cytosol] | several | 3.6.3.27 | B709_RS16200 and B709_RS16205 and B709_RS16190 and B709_RS16195 | -
PIt6b irreversible | H+ [extracellular space] + phosphate [extracellular space] => H+ [cytosol] + phosphate [cytosol] | several | - | B709_RS12430 | -
PIt7ir | 3 Sodium [extracellular space] + phosphate [extracellular space] => 3 Sodium [cytosol] + phosphate [cytosol] | several | - | B709_RS09760 | -
Pantothenate sodium symporter | Sodium [extracellular space] + (R)-Pantothenate [extracellular space] => Sodium [cytosol] + (R)-Pantothenate [cytosol] | several | - | 1214901.3.239_1.peg | -
Diphosphate export via proton symport | H+ [cytosol] + Diphosphate [cytosol] => H+ [extracellular space] + Diphosphate [extracellular space] | several | - | B709_RS12430 | -
Transport of Proline via Pat4 | L-proline [extracellular space] <=> L-proline [cytosol] | several | - | B709_RS11985 | -
L proline transport in via proton symport | H+ [extracellular space] + L-proline [extracellular space] => H+ [cytosol] + L-proline [cytosol] | several | - | B709_RS11985 | -
Na+/Proline-L Symporter | Sodium [extracellular space] + L-proline [extracellular space] => Sodium [cytosol] + L-proline [cytosol] | several | - | B709_RS05445 | -
Putrescine-ABC transport | ATP [cytosol] + H2O [cytosol] + Putrescine [extracellular space] => ADP [cytosol] + H+ [cytosol] + phosphate [cytosol] + Putrescine [cytosol] | several | 3.6.3.31 | B709_RS14455 and B709_RS14460 and B709_RS14465 and unknown gene and B709_RS14470 and unknown genes | -
riboflavin transport in via proton symport reversible | H+ [extracellular space] + Riboflavin [extracellular space] <=> H+ [cytosol] + Riboflavin [cytosol] | several | - | B709_RS16660 | -
salicin transport via PEP:Pyr PTS | Phosphoenolpyruvate [cytosol] + Salicin [extracellular space] => Pyruvate [cytosol] + Salicin 6-phosphate [cytosol] | several | - | unknown gene and B709_RS14380 and unknown genes | -
D sorbitol transport via PEPPyr PTS | Phosphoenolpyruvate [cytosol] + D-glucitol [extracellular space] => Pyruvate [cytosol] + D-Sorbitol 6-phosphate [cytosol] | several | - | unknown genes and B709_RS14380 and unknown gene | -
L-serine reversible transport via proton symport | H+ [extracellular space] + L-serine [extracellular space] <=> H+ [cytosol] + L-serine [cytosol] | several | - | B709_RS07965 or B709_RS04260 | -
Siroheme transport via ABC system | ATP [cytosol] + H2O [cytosol] + Siroheme [extracellular space] => ADP [cytosol] + H+ [cytosol] + phosphate [cytosol] + Siroheme [cytosol] | several | - | - | -
sulfate transport in via proton symport | H+ [extracellular space] + sulfate [extracellular space] <=> H+ [cytosol] + sulfate [cytosol] | several | - | - | -
spermidine transport via ABC system | ATP [cytosol] + H2O [cytosol] + Spermidine [extracellular space] => ADP [cytosol] + H+ [cytosol] + phosphate [cytosol] + Spermidine [cytosol] | several | 3.6.3.31 | B709_RS14465 and unknown gene and B709_RS14460 and B709_RS14455 and unknown genes and B709_RS14470 | -
succinate transport via proton symport | H+ [extracellular space] + Succinate [extracellular space] <=> H+ [cytosol] + Succinate [cytosol] | several | - | - | -
sucrose transport via PEP:Pyr PTS | Phosphoenolpyruvate [cytosol] + Sucrose [extracellular space] => Pyruvate [cytosol] + Sucrose 6-phosphate [cytosol] | several | 2.7.1.69 | B709_RS07670 and B709_RS14380 and B709_RS07670 and unknown gene | -
Thymidine Transport in via Proton Symport Reversible | H+ [extracellular space] + Thymidine [extracellular space] <=> H+ [cytosol] + Thymidine [cytosol] | several | - | B709_RS11725 | -
thiamine transport via ABC system | ATP [cytosol] + H2O [cytosol] + Thiamin [extracellular space] => ADP [cytosol] + H+ [cytosol] + phosphate [cytosol] + Thiamin [cytosol] | several | - | - | -
Thiamine Transprot (Passive - Red Blood Cell) | Thiamin [extracellular space] <=> Thiamin [cytosol] | several | - | - | -
Trimethylamine N-oxide transport via proton symport, reversible | H+ [extracellular space] + Trimethylamine N-oxide [extracellular space] <=> H+ [cytosol] + Trimethylamine N-oxide [cytosol] | several | - | - | -
Trimethylamine transport via proton symport, reversible | H+ [extracellular space] + trimethylamine [extracellular space] <=> H+ [cytosol] + trimethylamine [cytosol] | several | - | - | -
trehalose transport via PEP:Pyr PTS | Phosphoenolpyruvate [cytosol] + Trehalose [extracellular space] => Pyruvate [cytosol] + alpha,alpha-Trehalose 6-phosphate [cytosol] | several | 2.7.1.69 | B709_RS11410 and unknown gene and B709_RS11410 and B709_RS14380 | -
uracil transport in via proton symport | H+ [extracellular space] + uracil [extracellular space] => H+ [cytosol] + uracil [cytosol] | several | - | B709_RS14955 | -
Urea Transport via Facilitate Diffusion | Urea [extracellular space] <=> Urea [cytosol] | several | - | B709_RS07220 | -
Uridine Transport in via Proton Symport Reversible | H+ [extracellular space] + Uridine [extracellular space] <=> H+ [cytosol] + Uridine [cytosol] | several | - | B709_RS11725 | -
L-valine reversible transport via proton symport | H+ [extracellular space] + L-valine [extracellular space] <=> H+ [cytosol] + L-valine [cytosol] | several | - | B709_RS16295 or B709_RS10160 | -
L-Valine Transport in via Sodium Symport | Sodium [extracellular space] + L-valine [extracellular space] => Sodium [cytosol] + L-valine [cytosol] | several | - | 1214901.3.2422_27.peg | -
xanthine transport in via proton symport | H+ [extracellular space] + Xanthine [extracellular space] => H+ [cytosol] + Xanthine [cytosol] | several | - | 1214901.3.1392.peg | -
zinc transport via ABC system | ATP [cytosol] + H2O [cytosol] + Zinc [extracellular space] => ADP [cytosol] + H+ [cytosol] + phosphate [cytosol] + Zinc [cytosol] | several | 3.6.3.5 | unknown gene and B709_RS17300 and B709_RS17305 | -
Major Facilitator (Mfs) Tcdb:2.A.18.6.3 | L-glutamate [extracellular space] + Sodium [extracellular space] => L-glutamate [cytosol] + Sodium [cytosol] | several | - | B709_RS07505 | -
Free Diffusion | formaldehyde [extracellular space] <=> formaldehyde [cytosol] | several | - | - | -
Major Facilitator(MFS) TCDB:2.A.1.14.6 | Chloride [extracellular space] <=> Chloride [cytosol] | several | - | - | -
7-Aminoclonazepam transport, reversible, hypothetical reaction | 7-Aminoclonazepam [extracellular space] <=> 7-Aminoclonazepam [cytosol] | several | - | - | -
7-Amino Nitrozepam transport, reversible, hypothetical reaction | 7-Amino Nitrozepam [extracellular space] <=> 7-Amino Nitrozepam [cytosol] | several | - | - | -
Chloramphenicol transport, reversible, hypothetical reaction | Chloramphenicol [extracellular space] <=> Chloramphenicol [cytosol] | several | - | - | -
Clonazepam transport, reversible, hypothetical reaction | Clonazepam [extracellular space] <=> Clonazepam [cytosol] | several | - | - | -
Nitrosochloramphenicol transport, reversible, hypothetical reaction | Nitrosochloramphenicol [extracellular space] <=> Nitrosochloramphenicol [cytosol] | several | - | - | -
Nitrazepam transport, reversible, hypothetical reaction | Nitrazepam, Benzalin, Neozepam [extracellular space] <=> Nitrazepam, Benzalin, Neozepam [cytosol] | several | - | - | -
Adenosylcobalamin transport via ABC system | Adenosylcobalamin [extracellular space] + ATP [cytosol] + H2O [cytosol] => Adenosylcobalamin [cytosol] + ADP [cytosol] + H+ [cytosol] + phosphate [cytosol] | several | - | 1214901.3.1589_55.peg or 1214901.3.493_55.peg | -
Release of B12 by SIMPle Diffusion | Adenosylcobalamin [cytosol] => Adenosylcobalamin [extracellular space] | several | - | - | -
Cob(1)alamin transport via ABC system | ATP [cytosol] + Cob(I)alamin [extracellular space] + H2O [cytosol] => ADP [cytosol] + Cob(I)alamin [cytosol] + H+ [cytosol] + phosphate [cytosol] | several | 3.6.3.33 | - | -
Cobalamin secretion | Cob(I)alamin [cytosol] => Cob(I)alamin [extracellular space] | several | - | - | -
Copper transport via ABC system | ATP [cytosol] + Cu2+ [extracellular space] + H2O [cytosol] => ADP [cytosol] + Cu2+ [cytosol] + H+ [cytosol] + phosphate [cytosol] | several | 3.6.3.4 | B709_RS08540 | -
Copper export via ATPase | ATP [cytosol] + Cu2+ [cytosol] + H2O [cytosol] => ADP [cytosol] + Cu2+ [extracellular space] + H+ [cytosol] + phosphate [cytosol] | several | 3.6.3, 3.6.3.4 | B709_RS08540 | -
H+/K+ Gastric/Non-Gastric P-ATPase And ABC ATPase | ATP [cytosol] + H2O [cytosol] + potassium [extracellular space] => ADP [cytosol] + H+ [extracellular space] + potassium [cytosol] + phosphate [cytosol] | several | 3.6.3.10, 3.6.3.12 | (B709_RS09625 or B709_RS06200) or (B709_RS09620 or B709_RS06205) or (B709_RS06195 or B709_RS09630) | -
potassium transport via uniport reversible (facilitated diffusion) | potassium [extracellular space] <=> potassium [cytosol] | several | - | - | -
potassium proton antiporter irreversible | H+ [extracellular space] + potassium [cytosol] => H+ [cytosol] + potassium [extracellular space] | several | - | B709_RS14400 | -
ammonium transport out via K+ antiport | potassium [cytosol] + Ammonium [extracellular space] => potassium [extracellular space] + Ammonium [cytosol] | several | - | B709_RS06020 | -
magnesium transport via ABC system | ATP [cytosol] + H2O [cytosol] + magnesium [extracellular space] => ADP [cytosol] + H+ [cytosol] + magnesium [cytosol] + phosphate [cytosol] | several | 3.6.3.2 | - | -
magnesium transport in/out via permease (no H+) | magnesium [cytosol] <=> magnesium [extracellular space] | several | - | B709_RS07665 or B709_RS07515 | -
D-ribose transport out via ABC system | ATP [cytosol] + H2O [cytosol] + D-ribose [cytosol] => ADP [cytosol] + H+ [cytosol] + phosphate [cytosol] + D-ribose [extracellular space] | several | - | unknown genes and B709_RS10620 and unknown gene | -
D-ribose transport via ABC system | ATP [cytosol] + H2O [cytosol] + D-ribose [extracellular space] => ADP [cytosol] + H+ [cytosol] + phosphate [cytosol] + D-ribose [cytosol] | several | 3.6.3.17 | (B709_RS10620 and unknown genes or B709_RS10625 | -